GCA_010669225.1 (dienerlab/2026_strain_course): THIAZOLE-SYN-GS1
Organism: an organism or community that the file does not name
5 reactions and 4 genes.

reaction | equation | compartment | EC | gene rule | PMID
1-Deoxy-D-xylulose-5-phosphate pyruvate-lyase (carboxylating) | H+ + Pyruvate + Glyceraldehyde3-phosphate → CO2 + 1-deoxy-D-xylulose5-phosphate | cytosol | 2.2.1.7 | CP048627_1_1262 | -
thiazole synthase | 1-deoxy-D-xylulose5-phosphate + C-terminal Gly-NH-CH(2)-C(O)SH residue + Iminoglycine → 2 H2O + (2R,5Z)-4-methyl-5-[2-(phosphonatooxy)ethylidene]-2,5-dihydro-1,3-thiazole-2-carboxylate + C-terminal Gly-Gly residue | cytosol | 2.8.1.10 | CP048627_1_1238 | -
2-iminoacetate synthase | S-Adenosyl-L-methionine + NADPH + L-Tyrosine → H+ + L-Methionine + NADP + p-Cresol + 5'-Deoxyadenosine + Iminoglycine | cytosol | 4.1.99.19 | CP048627_1_1239 | -
RXN-9787 | L-Cysteine + a [ThiI sulfur-carrier protein]-L-cysteine → L-Alanine + a ThiI persulfide | cytosol | 2.8.1.7 | CP048627_1_1516 | -
RXN-9788 | 2 Reducedferredoxin + a ThiI persulfide + Adenylated-ThiS-Proteins → AMP + 2 Oxidizedferredoxin + a [ThiI sulfur-carrier protein]-L-cysteine + C-terminal Gly-NH-CH(2)-C(O)SH residue | cytosol | 2.8.1.7 | CP048627_1_1516 | -

Genes: CP048627_1_1262, CP048627_1_1516, CP048627_1_1238, CP048627_1_1239